No description (dengxiao01/model_contorl): Porphyrin and chlorophyll metabolism
Organism: Archaeoglobus fulgidus DSM 4304
5 reactions and 5 genes.
The model file names no subsystems; reactions are grouped by the subsystem or pathway that their identifiers have in BiGG, VMH, KEGG or MetaCyc, so a group may be only a fragment of its pathway.

1. mnxr109851, EC 4.99.1.3
   2 H(+) + Co-sirohydrochlorin <=> sirohydrochlorin + Co(2+)  (generic compartment 1)
   Genes: cbiX;cbiXS

2. mnxr109854, EC 6.3.5.11
   2 H(+) + 2 ADP + 2 L-glutamate + cob(II)yrinate a,c diamide + 2 phosphate <=> 2 L-glutamine + 2 ATP + cob(II)yrinate + 2 H2O  (generic compartment 1)
   Genes: cbiA;AF_2229

3. mnxr192341, EC 5.4.1.2, 5.4.99.60
   Co-precorrin-8X <=> cob(II)yrinate  (generic compartment 1)
   Genes: cbiHC;cobJH;AF_0724

4. mnxr150072, EC 2.1.1.196
   (S)-S-adenosyl-L-methionine + Co-precorrin-6B <=> S-adenosyl-L-homocysteine + CO2 + Co-precorrin-7  (generic compartment 1)
   Genes: cbiT;AF_0732

5. mnxr153236, EC 2.1.1.195
   (S)-S-adenosyl-L-methionine + Co-precorrin-5B <=> S-adenosyl-L-homocysteine + Co-precorrin-6A  (generic compartment 1)
   Genes: cbiD;AF_0723